Zea_mays_SEED_model (dengxiao01/model_contorl): Glyoxylate and dicarboxylate metabolism
Organism: Zea mays
15 reactions and 11 genes.
The model file names no subsystems; reactions are grouped by the subsystem or pathway that their identifiers have in BiGG, VMH, KEGG or MetaCyc, so a group may be only a fragment of its pathway.

1. hydrogen-peroxide:hydrogen-peroxide oxidoreductase (rxn00006_c0), EC 1.11.1.21, 1.11.1.6
   2 H2O2 -> 2 H2O + O2  (cytosol_0)
   Genes: unknown gene

2. hydrogen-peroxide:hydrogen-peroxide oxidoreductase (rxn00006_x0), EC 1.11.1.21, 1.11.1.6
   2 H2O2 -> 2 H2O + O2  (peroxisome_0)
   Genes: unknown gene

3. Glycolate oxygen 2 oxidoreductase x0 (rxn00333_x0), EC 1.1.3.15
   O2 + Glycolate -> H2O2 + Glyoxalate  (peroxisome_0)
   Genes: unknown gene

4. isocitrate glyoxylate lyase succinate forming x0 (rxn15045_x0), EC 4.1.3.1
   D-threo-Isocitric acid <-> Succinate + Glyoxalate  (peroxisome_0)
   Genes: unknown gene

5. Formate:NAD+ oxidoreductase (rxn00371_c0), EC 1.17.1.9, 1.2.1.2
   NAD + Formate -> NADH + CO2  (cytosol_0)
   Genes: unknown gene

6. Formate:NAD+ oxidoreductase (rxn00371_m0), EC 1.17.1.9, 1.2.1.2
   NAD + Formate -> NADH + CO2  (mitochondria_0)
   Genes: unknown gene

7. glycine synthase (rxn00908_m0), EC 1.4.4.2, 1.8.1.4, 2.1.2.10
   NAD + Glycine + Tetrahydrofolate -> NADH + CO2 + NH3 + 5-10-Methylenetetrahydrofolate  (mitochondria_0)
   Genes: unknown gene

8. glycolaldehyde:NAD+ oxidoreductase (rxn00979_c0), EC 1.2.1.21
   H2O + NAD + Glycolaldehyde <-> NADH + 2 H+ + Glycolate  (cytosol_0)
   Genes: unknown gene

9. 2-Phosphoglycolate phosphohydrolase (rxn00980_c0), EC 3.1.3.18
   H2O + 2-Phosphoglycolate <-> Phosphate + Glycolate  (cytosol_0)
   Genes: unknown gene

10. 2-Phosphoglycolate phosphohydrolase (rxn00980_n0), EC 3.1.3.18
   H2O + 2-Phosphoglycolate <-> Phosphate + Glycolate  (nucleus_0)
   Genes: unknown gene

11. D Ribulose 1 5 bisphosphate oxygenase d0 (rxn02251_d0), EC 4.1.1.-, 4.1.1.39
   O2 + D-Ribulose 1,5-bisphosphate -> 2 H+ + 3-Phosphoglycerate + 2-Phosphoglycolate  (stroma_0)
   Genes: (GRMZM2G083364_T01 or GRMZM2G450762_T01 or GRMZM5G815453_T01 or GRMZM2G448344_T01 or GRMZM2G057171_T01 or LOC100382858 or GRMZM5G842433_T01 or GRMZM2G308907_T01 or GRMZM2G360821_T01) or (LOC542212 or LOC100279574)

12. 2-Phosphoglycolate phosphohydrolase (rxn00980_d0), EC 3.1.3.18
   H2O + 2-Phosphoglycolate <-> Phosphate + Glycolate  (stroma_0)
   Genes: unknown gene

13. Glycolate oxygen 2 oxidoreductase d0 (rxn00333_d0), EC 1.1.3.15
   O2 + Glycolate -> H2O2 + Glyoxalate  (stroma_0)
   Genes: unknown gene

14. D Ribulose 1 5 bisphosphate oxygenase x0 (rxn02251_x0), EC 4.1.1.-, 4.1.1.39
   O2 + D-Ribulose 1,5-bisphosphate -> 2 H+ + 3-Phosphoglycerate + 2-Phosphoglycolate  (peroxisome_0)
   Genes: LOC542212 or LOC100279574

15. isocitrate glyoxylate lyase succinate forming (rxn15045_c0), EC 4.1.3.1
   D-threo-Isocitric acid <-> Succinate + Glyoxalate  (cytosol_0)
   Genes: unknown gene

Genes: GRMZM2G083364_T01, GRMZM2G450762_T01, GRMZM5G815453_T01, GRMZM2G448344_T01, GRMZM2G057171_T01, LOC100382858, GRMZM5G842433_T01, GRMZM2G308907_T01, GRMZM2G360821_T01, LOC542212, LOC100279574